Polyketide sugar unit biosynthesis in Bordetella petrii (strain ATCC BAA-461 / DSM 12804 / CCUG 43448)
Subsystem of Path2Models BMID000000141046, a genome-scale metabolic model of Bordetella petrii (strain ATCC BAA-461 / DSM 12804 / CCUG 43448). It holds 4 reactions and 7 genes.
The model assigns no subsystems; reactions are grouped by the KEGG pathway of their KEGG reaction, so a group may be only a fragment of its pathway. Arrows are two-way because the pipeline did not curate directions.

1. dTDP-6-deoxy-L-talose:NADP+ 4-oxidoreductase (MNXR19172_i), EC 1.1.1.133, 1.1.1.134
   H(+) + dTDP-4-dehydro-6-deoxy-L-mannose(2-) + NADPH <-> NADP(+) + dTDP-6-deoxy-beta-L-mannose  (intracellular)
   Genes: Bpet4801 or MetaCyc_GJBO_4872_MONOMER

2. dTDP-4-dehydro-6-deoxy-D-glucose 3,5-epimerase (MNXR20325_i), EC 5.1.3.13
   dTDP-4-dehydro-6-deoxy-L-mannose(2-) <-> dTDP-4-dehydro-6-deoxy-alpha-D-glucose  (intracellular)
   Genes: Bpet4802 or MetaCyc_GJBO_4873_MONOMER

3. dTDPglucose 4,6-hydro-lyase (MNXR5009_i), EC 4.2.1.46
   H2O + dTDP-4-dehydro-6-deoxy-alpha-D-glucose <-> dTDP-alpha-D-glucose  (intracellular)
   Genes: Bpet2390 or Bpet4800 or MetaCyc_GJBO_4871_MONOMER

4. dTTP:alpha-D-glucose-1-phosphate thymidylyltransferase (MNXR31449_i), EC 2.7.7.24, 2.7.7.33
   H(+) + diphosphate(3-) + dTDP-alpha-D-glucose <-> H(+) + dTTP(3-) + alpha-D-glucose 1-phosphate(2-)  (intracellular)